reduced_model_S15 (LewisLabUCSD/iCHO3K): N-GLYCAN METABOLISM
Organism: an organism or community that the file does not name
30 reactions and 30 genes.

1. UDP-GlcNAc:betaGal beta-1,3-N-acetylglucosaminyltransferase 3, Golgi apparatus
   udpgalactose + d-galactosyl-n-acylsphingosine -> H+ + udp c9h11n2o12p2 + digalactosylceramide  (Golgi apparatus)
   Genes: A4galt

2. alpha-fucosidase, lysosomal
   h2o + pa6 -> l-fucose + de-fuc form of pa6  (lysosome)
   Genes: Fuca1

3. glycosylasparaginase, lysosomal
   h2o + de-fuc form of pa6 -> de-fuc form of pa6 (w/o peptide linkage) + protein-linked asparagine residue (n-glycosylation site)  (lysosome)
   Genes: Aga

4. endo-beta-N-acetylglucosaminidase, lysosomal
   h2o + de-fuc form of pa6 (w/o peptide linkage) -> n-acetyl-d-glucosamine + de-fuc, reducing glcnac removed form of pa6 (w/o peptide linkage)  (lysosome)

5. sialidase, lysosomal
   2 h2o + de-fuc, reducing glcnac removed form of pa6 (w/o peptide linkage) -> de-fuc, reducing glcnac removed, de-sia form of pa6 (w/o peptide linkage) + 2 n-acetylneuraminate  (lysosome)
   Genes: Galns and Glb1 and Neu1 and Ctsa

6. beta-galactosidase, lysosomal
   2 h2o + de-fuc, reducing glcnac removed, de-sia form of pa6 (w/o peptide linkage) -> de-fuc, reducing glcnac removed, de-sia, de-gal form of pa6 (w/o peptide linkage) + 2 d-galactose  (lysosome)
   Genes: (Galns and Glb1 and Ctsa) or (Glb1 and Ctsa)

7. beta-N-acetylhexosaminidase, lysosomal
   2 h2o + de-fuc, reducing glcnac removed, de-sia, de-gal form of pa6 (w/o peptide linkage) -> 2 n-acetyl-d-glucosamine + (alpha-d-mannosyl)2-beta-d-mannosyl-n-acetylglucosamine  (lysosome)
   Genes: LOC100756663 or LOC100756951 or LOC100766960 or Hexa or Hexd

8. alpha-mannosidase, lysosomal
   2 h2o + (alpha-d-mannosyl)2-beta-d-mannosyl-n-acetylglucosamine -> 2 d-mannose + beta-1,4-mannose-n-acetylglucosamine  (lysosome)
   Genes: Man2b1 or Man2b2

9. beta-mannosidase, lysosomal
   h2o + beta-1,4-mannose-n-acetylglucosamine -> n-acetyl-d-glucosamine + d-mannose  (lysosome)
   Genes: Manba or LOC103159932

10. Glycolipid 1,6-alpha-D-mannosyltransferase (CHO)
   gdp-d-mannose + alpha-d-mannosyl-beta-d-mannosyl-diacylchitobiosyldiphosphodolichol -> H+ + gdp c10h12n5o11p2 + (alpha-d-mannosyl)2-beta-d-mannosyl-diacetylchitobiosyldiphosphodolichol  (cytosol)

11. Glycolipid 1,2-alpha-D-mannosyltransferase
   gdp-d-mannose + (alpha-d-mannosyl)2-beta-d-mannosyl-diacetylchitobiosyldiphosphodolichol -> H+ + gdp c10h12n5o11p2 + (alpha-d-mannosyl)3-beta-d-mannosyl-diacetylchitodiphosphodolichol  (cytosol)
   Genes: Alg11 or LOC100765573

12. Glycolipid 1,2-alpha-D-mannosyltransferase
   gdp-d-mannose + (alpha-d-mannosyl)3-beta-d-mannosyl-diacetylchitodiphosphodolichol -> H+ + gdp c10h12n5o11p2 + (alpha-d-mannosyl)4-beta-d-mannosyl-diacetylchitobiosyldiphosphodolichol  (cytosol)
   Genes: Alg11 or LOC100765573

13. GAUGE-R06128
   gdp-d-mannose + (glcnac)2 (man)4 (pp-dol)1 <-> gdp c10h12n5o11p2 + (alpha-d-mannosyl)4-beta-d-mannosyl-diacetylchitobiosyldiphosphodolichol  (cytosol)

14. glycosylasparaginase, lysosomal
   h2o + n-acetyl-beta-d-glucosaminyl-1,2-alpha-d-mannosyl-1,3-(n-acetyl-beta-d-glucosaminyl-1,2-alpha-d-mannosyl-1,6)-(n-acetyl-beta-d-glucosaminyl-1,4)-beta-d-mannosyl-1,4-n-acetyl-beta-d-glucosaminyl-r -> n2m2nmasn (w/o peptide linkage) + protein-linked asparagine residue (n-glycosylation site)  (lysosome)
   Genes: Aga

15. endo-beta-N-acetylglucosaminidase, lysosomal
   h2o + n2m2nmasn (w/o peptide linkage) -> n-acetyl-d-glucosamine + reducing glcnac removed form of n2m2nmasn (w/o peptide)  (lysosome)

16. beta-N-acetylhexosaminidase, lysosomal
   3 h2o + reducing glcnac removed form of n2m2nmasn (w/o peptide) -> 3 n-acetyl-d-glucosamine + (alpha-d-mannosyl)2-beta-d-mannosyl-n-acetylglucosamine  (lysosome)
   Genes: LOC100756663 or LOC100756951 or LOC100766960 or Hexa or Hexd

17. GAUGE-R06238
   gdp-d-mannose + alpha-d-mannosyl-beta-d-mannosyl-diacylchitobiosyldiphosphodolichol <-> gdp c10h12n5o11p2 + (glcnac)2 (man)3 (pp-dol)1  (cytosol)
   Genes: Alg2

18. GDP-Man:Man3GlcNAc2-PP-dolichol alpha-1,2-mannosyltransferase (EC 2.4.1.131)
   2 gdp-d-mannose + (glcnac)2 (man)3 (pp-dol)1 <-> 2 H+ + 2 gdp c10h12n5o11p2 + (glcnac)2 (man)4 (pp-dol)1  (cytosol)
   Genes: LOC100765573 or Alg11

19. Mannosyl (Alpha-1,6-)-Glycoprotein Beta-1,6-N-Acetyl-Glucosaminyltransferase
   udp-n-acetyl-d-glucosamine + nmser -> udp c9h11n2o12p2 + n2mser  (Golgi apparatus)
   Genes: Mgat5b

20. CMP-N-acetylneuraminate:beta-D-galactosyl-(1->4)-N-acetyl-beta-D-glucosamine alpha-(2->6)-N-acetylneuraminyltransferase
   cmp-n-acetylneuraminate + galactosyl, n-acetylglucosaminyl, fucosyl-polypeptide -> cmp c9h12n3o8p + n-acetylneuraminate, galactosyl, n-acetylglucosaminyl, fucosyl-polypeptide  (Golgi apparatus)
   Genes: St6gal1 or St6gal2

21. Dolichyl beta-D-glucosyl phosphate flippase (CHO)
   dolichyl beta-d-glucosyl phosphate [cytosol] -> dolichyl beta-d-glucosyl phosphate [endoplasmic reticulum]

22. Dolichyl-beta-D-glucosyl-phosphate dolichylphosphohydrolase (CHO)
   h2o + dolichyl beta-d-glucosyl phosphate -> H+ + d-glucose + dolichyl phosphate(2-)  (endoplasmic reticulum)

23. dolichol phosphate flippase (CHO)
   dolichyl phosphate(2-) [endoplasmic reticulum] -> dolichyl phosphate(2-) [cytosol]

24. Dolichyl-phosphate D-mannosyltransferase (CHO)
   gdp-d-mannose + dolichyl phosphate(2-) -> gdp c10h12n5o11p2 + dolichyl phosphate d-mannose  (cytosol)
   Genes: Dpm3 and Dpm2 and Dpm1

25. dolichol-phosphate mannose flippase (CHO)
   dolichyl phosphate d-mannose [cytosol] -> dolichyl phosphate d-mannose [endoplasmic reticulum]

26. UDPglucose:dolichyl-phosphate beta-D-glucosyltransferase (CHO), EC 2.4.1.117
   dolichyl phosphate(2-) + udpglucose -> udp c9h11n2o12p2 + dolichyl beta-d-glucosyl phosphate  (cytosol)
   Genes: Alg5

27. decaprenyl-diphosphate synthase, EC 2.5.1.91
   7 isopentenyl diphosphate + farnesyl diphosphate -> 7 diphosphate + all trans decaprenyl diphosphate  (cytosol)
   Genes: Pdss1 and Pdss2

28. farnesyltranstransferase (trans,trans,cis-geranylgeranyl diphosphate-generating), EC 2.5.1.-
   isopentenyl diphosphate + farnesyl diphosphate -> diphosphate + trans,trans,cis-geranylgeranyl diphosphate  (cytosol)
   Genes: Ggps1

29. (2E, 6E)-Farnesyl Diphosphate Synthase
   diphosphate + trans,trans,cis-geranylgeranyl diphosphate <-> dimethylallyl diphosphate + farnesyl diphosphate  (cytosol)
   Genes: Ggps1 or Fdps

30. GAUGE-R01658
   dimethylallyl diphosphate [cytosol] + isopentenyl diphosphate [cytosol] <-> diphosphate [mitochondrion] + geranyl diphosphate [cytosol]
   Genes: Fdps or Ggps1

Genes: Man2b1, Man2b2, LOC100756663, LOC100756951, LOC100766960, Hexa, Hexd, Manba, LOC103159932, A4galt, Dpm3, Dpm2, Dpm1, Pdss1, Pdss2, Ggps1, Fuca1, Alg11, LOC100765573, Galns, Glb1, Ctsa, Aga, Fdps, Alg2, Neu1, Alg5, Mgat5b, St6gal1, St6gal2